Biosynthesis of siderophore group nonribosomal peptides - Paenibacillus sp. URB8-2
KEGG pathway paub01053
Organism: Paenibacillus sp. URB8-2 (Prokaryotes > Bacteria > Bacilli > Paenibacillus)
Genes are placed on KEGG's reference pathway by orthology. The organism may not use every step.
Only part of this genome's gene assignments is listed here.
Class: Metabolism > Metabolism of terpenoids and polyketides

Reactions:
* Isochorismate => Salicylate. Isochorismate <=> Salicylate + Pyruvate (R06602, EC 4.2.99.21). Catalysed by isochorismate pyruvate lyase: PUR_02970.
